One subsystem of AGORA2 Enterococcus faecalis T2, a genome-scale metabolic model of Enterococcus faecalis T2, version 2.01: 5 reactions and 5 genes.

reaction | equation | compartment | EC | gene rule | PMID
ATP:1D-Myo-Inositol-1, 3, 4, 6-Tetrakisphosphate 5-Phosphotransferase | ATP + myo-inositol 1,3,4,6-tetrakisphosphate(8-) → ADP + proton + myo-inositol 1,3,4,5,6-pentakisphosphate(10-) | cytosol | 2.7.1.140 | EFBG_RS19470 or EFBG_RS10330 or WP_002360117.1 | -
Myo-Inositol 1-Phosphatase | Water + 1D-myo-inositol 1-phosphate(2-) → myo-inositol + hydrogenphosphate | cytosol | 3.1.3.25 | EFBG_RS17090 | -
Myo-Inositol 3-Phosphatase | Water + 1D-myo-inositol 3-phosphate(2-) → myo-inositol + hydrogenphosphate | cytosol | 3.1.3.25 | EFBG_RS17090 | -
Myo-Inositol 4-Phosphatase | Water + 1D-myo-inositol 4-phosphate(2-) → myo-inositol + hydrogenphosphate | cytosol | 3.1.3.25 | EFBG_RS17090 | -
ATP:1-phosphatidyl-1D-myo-inositol-4-phosphate 5-phosphotransferase | ATP + 1-phosphatidyl-1D-myo-inositol 4-phosphate(3-) ⇌ ADP + proton + phosphatidylinositol 4,5-bisphosphate | cytosol | - | WP_002360319.1 | -

Subsystem: Inositol phosphate metabolism